Penicillin and cephalosporin biosynthesis in Acidobacterium capsulatum (strain ATCC 51196 / DSM 11244 / JCM 7670)
Subsystem of Path2Models BMID000000141393, a genome-scale metabolic model of Acidobacterium capsulatum (strain ATCC 51196 / DSM 11244 / JCM 7670). It holds 2 reactions and 3 genes.
The model assigns no subsystems; reactions are grouped by the KEGG pathway of their KEGG reaction, so a group may be only a fragment of its pathway. Arrows are two-way because the pipeline did not curate directions.

1. Penicillin amidohydrolase (MNXR56509_i), EC 3.5.1.11
   H2O + penicillin <=> 6-aminopenicillanic acid zwitterion + fatty acid anion  (intracellular)
   Genes: ACP_1657 or MetaCyc_GKF4_1623_MONOMER

2. Penicillin hydrolase (MNXR60099_i), EC 3.5.2.6
   H2O + penicillin <=> penicilloic acid  (intracellular)
   Genes: ACP_3424